# De Novo Triacylglycerol Biosynthesis TG(20:2(11Z,14Z)/20:3(5Z,8Z,11Z)/24:0) (SMP0091772, PW092793)

Organism: Rattus norvegicus
Category: Metabolic

## Summary
A triglyceride (TG, triacylglycerol, TAG, or triacylglyceride) is an ester derived from glycerol and three fatty acids. Triglycerides are the main constituents of body fat in humans and other animals, as well as vegetable fat. They are also present in the blood to enable the bidirectional transference of adipose fat and blood glucose from the liver, and are a major component of human skin oils (Wikipedia). De novo biosynthesis of triglycerides is also known as the phosphatidic acid pathway, and it is mainly associated with the liver and adipose tissue. All membrane-localized enzymes are coloured dark green in the image. First, dihydroxyacetone phosphate (or glycerone phosphate) from glycolysis is used by the cytosolic enzyme glycerol-3-phosphate dehydrogenase [NAD(+)] to synthesize sn-glycerol 3-phosphate. Second, the mitochondrial outer membrane enzyme glycerol-3-phosphate acyltransferase esterifies an acyl-group to the sn-1 position of sn-glycerol 3-phosphate to form 1-acyl-sn-glycerol 3-phosphate (lysophosphatidic acid or LPA). The next three steps are localized to the endoplasmic reticulum membrane. The enzyme 1-acyl-sn-glycerol-3-phosphate acyltransferase converts LPA into phosphatidic acid (1,2-diacyl-sn-glycerol 3-phosphate) by esterifying an acyl-group to the sn-2 position of the glycerol backbone. Next, magnesium-dependent phosphatidate phosphatase catalyzes the conversion of phosphatidic acid into diacylglycerol. Last, the enzyme diacylglycerol O-acyltransferase synthesizes triacylglycerol from diacylglycerol and a fatty acyl-CoA.

## Proteins
Glycerol-3-phosphate dehydrogenase [NAD(+)] (Gpd1l, D3ZAP9); Glycerol-3-phosphate acyltransferase 2, mitochondrial (Gpat2, D3ZI76); 1-acylglycerol-3-phosphate O-acyltransferase 1; Lipin 2; Diacylglycerol O-acyltransferase 1 (Dgat1, Q9ERM3)

## Metabolites
Coenzyme A; DG(20:2(11Z,14Z)/20:3(5Z,8Z,11Z)/0:0); Dihydroxyacetone phosphate; Eicosadienoyl-CoA; Glycerol 3-phosphate; Hydrogen Ion; LPA(20:2(11Z,14Z)/0:0); Meadoyl-CoA; NAD; NADH; PA(20:2(11Z,14Z)/20:3(5Z,8Z,11Z)); Phosphate; TG(20:2(11Z,14Z)/20:3(5Z,8Z,11Z)/24:0); Tetracosanoyl-CoA; Water

## Reactions and transport
1. NADH + Dihydroxyacetone phosphate + Hydrogen Ion => NAD + Glycerol 3-phosphate; catalysed by Glycerol-3-phosphate dehydrogenase [NAD(+)], cytoplasmic (Gpd1l)
2. Eicosadienoyl-CoA + Glycerol 3-phosphate => Coenzyme A + LPA(20:2(11Z,14Z)/0:0); catalysed by Glycerol-3-phosphate acyltransferase 2, mitochondrial (Gpat2)
3. Transport: LPA(20:2(11Z,14Z)/0:0) [Mitochondrial Outer Membrane] => LPA(20:2(11Z,14Z)/0:0) [Endoplasmic Reticulum Membrane]
4. Meadoyl-CoA + LPA(20:2(11Z,14Z)/0:0) => Coenzyme A + PA(20:2(11Z,14Z)/20:3(5Z,8Z,11Z)); catalysed by 1-acylglycerol-3-phosphate O-acyltransferase 1
5. Water + PA(20:2(11Z,14Z)/20:3(5Z,8Z,11Z)) => DG(20:2(11Z,14Z)/20:3(5Z,8Z,11Z)/0:0) + Phosphate; catalysed by Lipin 2
6. Tetracosanoyl-CoA + DG(20:2(11Z,14Z)/20:3(5Z,8Z,11Z)/0:0) => Coenzyme A + TG(20:2(11Z,14Z)/20:3(5Z,8Z,11Z)/24:0); catalysed by Diacylglycerol O-acyltransferase (Dgat1)

## Linked pathways
Glycolysis via Dihydroxyacetone phosphate